Lipopolysaccharide biosynthesis in Escherichia coli 3 4870
Subsystem of AGORA2 Escherichia coli 3 4870, a genome-scale metabolic model of Escherichia coli 3 4870, version 2.01. It holds 30 reactions and 33 genes.

- D-Arabinose 5-phosphate + H2O + Phosphoenolpyruvate <-> 3-Deoxy-D-manno-octulosonate 8-phosphate + phosphate in the cytosol. 3-deoxy-D-manno-octulosonic-acid 8-phosphate synthease, reversible (EC 2.5.1.55), encoded by BC29_RS16240.
- H2O + 3-Deoxy-D-manno-octulosonate 8-phosphate -> 3-Deoxy-D-manno-2-octulosonate + phosphate in the cytosol. 3-deoxy-manno-octulosonate-8-phosphatase (EC 3.1.3.45), encoded by BC29_RS05815.
- CTP + 3-Deoxy-D-manno-2-octulosonate -> CMP-3-deoxy-D-manno-octulosonate + Diphosphate in the cytosol. 3-deoxy-manno-octulosonate cytidylyltransferase (EC 2.7.7.38), encoded by (WP_000011613.1 or BC29_RS19030) or (BC29_RS22955 or WP_000890958.1 or BC29_RS15000 or WP_000922446.1).
- CMP-3-deoxy-D-manno-octulosonate + KDO-lipid IV(A) <-> CMP + H+ + KDO(2)-lipid IV(A) in the cytosol. 3-deoxy-D-manno-octulosonic acid transferase (EC 2.4.99.13), no gene assigned.
- Dodecanoyl-ACP (n-C12:0ACP) + KDO(2)-lipid IV(A) -> acyl carrier protein + KDO(2)-lipid IV(A) with laurate in the cytosol. Endotoxin Synthesis (lauroyl transferase) (EC 2.3.1.-), encoded by BC29_RS17515 or BC29_RS09510 or BC29_RS12565 or BC29_RS00125.
- KDO(2)-lipid IV(A) with laurate + Myristoyl-ACP (n-C14:0ACP) -> acyl carrier protein + KDO(2)-lipid (A) in the cytosol. Endotoxin Synthesis (myristoyl transferase) (EC 2.3.1.-), no gene assigned.
- ADP-L-glycero-D-manno-heptose + KDO(2)-lipid (A) -> ADP + H+ + heptosyl-kdo2-lipidA in the cytosol. heptosyltransferase I (LPS core synthesis) (EC 2.4.1.-), encoded by BC29_RS03730.
- ADP-L-glycero-D-manno-heptose + heptosyl-kdo2-lipidA -> ADP + H+ + heptosyl-heptosyl-kdo2-lipidA in the cytosol. heptosyltransferase II (LPS core synthesis) (EC 2.4.1.-), encoded by BC29_RS03735.
- ATP + heptosyl-heptosyl-kdo2-lipidA -> ADP + H+ + phospho-heptosyl-heptosyl-kdo2-lipidA in the cytosol. LPS heptose kinase I (LPS core synthesis) (EC 2.7.1.166), encoded by BC29_RS03705.
- ADP-L-glycero-D-manno-heptose + phospho-heptosyl-heptosyl-kdo2-lipidA -> ADP + H+ + heptosyl-phospho-heptosyl-heptosyl-kdo2-lipidA in the cytosol. heptosyltransferase III (LPS core synthesis) (EC 2.4.1.-), encoded by BC29_RS03695.
- ATP + heptosyl-phospho-heptosyl-heptosyl-kdo2-lipidA -> ADP + H+ + phospho-heptosyl-phospho-heptosyl-heptosyl-kdo2-lipidA in the cytosol. LPS heptose kinase II (LPS core synthesis) (EC 2.7.1.167), encoded by BC29_RS0127685.
- CMP-3-deoxy-D-manno-octulosonate + phospho-heptosyl-phospho-heptosyl-heptosyl-kdo2-lipidA -> CMP + H+ + kdo-phospho-heptosyl-phospho-heptosyl-heptosyl-kdo2-lipidA in the cytosol. 3-deoxy-D-manno-octulosonic acid transferase III (LPS core biosynthesis) (EC 2.4.99.12), no gene assigned.
- dTDP-L-rhamnose + kdo-phospho-heptosyl-phospho-heptosyl-heptosyl-kdo2-lipidA -> dTDP + H+ + inner core oligosaccharide lipid A (E coli) in the cytosol. rhamnosyltransferase I (LPS core biosynthesis) (EC 2.4.1.-), no gene assigned.
- inner core oligosaccharide lipid A (E coli) + UDPglucose -> glucosyl-inner core oligosaccharide lipid A + H+ + UDP in the cytosol. glucosyltransferase I (LPS core synthesis) (EC 2.4.1.-), encoded by BC29_RS03700.
- glucosyl-inner core oligosaccharide lipid A + UDPglucose -> galactosyl-glucosyl-inner core oligosaccharide lipid A + H+ + UDP in the cytosol. galactosyltransferase I (LPS core synthesis) (EC 2.4.1.-), no gene assigned.
- galactosyl-glucosyl-inner core oligosaccharide lipid A + UDPglucose -> glucosyl-galactosyl-glucosyl-inner core oligosaccharide lipid A + H+ + UDP in the cytosol. glucosyltransferase II (LPS core synthesis) (EC 2.4.1.-), encoded by BC29_RS03710.
- glucosyl-galactosyl-glucosyl-inner core oligosaccharide lipid A + UDPglucose -> glucosyl-glucosyl-galactosyl-glucosyl-inner core oligosaccharide lipid A + H+ + UDP in the cytosol. glucosyltransferase III (LPS core synthesis) (EC 2.4.1.-), no gene assigned.
- ADP-L-glycero-D-manno-heptose + glucosyl-glucosyl-galactosyl-glucosyl-inner core oligosaccharide lipid A -> ADP + core oligosaccharide lipid A + H+ in the cytosol. heptosyltransferase IV (LPS core synthesis) (EC 2.4.1.56), encoded by BC29_RS03720.
- CMP-3-deoxy-D-manno-octulosonate + 2,3,23-Tetrakis(beta-hydroxymyristoyl)-D-glucosaminyl-1,6-beta-D-glucosamine 1,4-bisphosphate -> CMP + H+ + KDO-lipid IV(A) in the cytosol. 3-deoxy-D-manno-octulosonic acid transferase (EC 2.4.99.12), no gene assigned.
- Sedoheptulose 7-phosphate <-> D-Glycero-D-manno-heptose 7-phosphate in the cytosol. sedoheptulose 7-phosphate isomerase (reversible) (EC 5.3.1.-), no gene assigned.
- ATP + D-Glycero-D-manno-heptose 7-phosphate -> ADP + D-Glycero-D-manno-heptose 1,7-bisphosphate + H+ in the cytosol. D-glycero-D-manno-heptose 7-phosphate kinase (EC 2.7.1.167, 2.7.7.70), no gene assigned.
- D-Glycero-D-manno-heptose 1,7-bisphosphate + H2O -> D-Glycero-D-manno-heptose 1-phosphate + phosphate in the cytosol. D-glycero-D-manno-heptose 1,7-bisphosphate phosphatase (EC 3.1.3.82, 3.1.3.83), encoded by BC29_RS22825 or WP_001302045.1.
- ATP + D-Glycero-D-manno-heptose 1-phosphate + H+ -> ADP-D-glycero-D-manno-heptose + Diphosphate in the cytosol. D-glycero-D-manno-hepose 1-phosphate adenyltransferase (EC 2.7.1.167, 2.7.7.70), no gene assigned.
- ADP-D-glycero-D-manno-heptose -> ADP-L-glycero-D-manno-heptose in the cytosol. ADP-D-glycero-D-manno-heptose epimerase (EC 5.1.3.20), encoded by BC29_RS03740 or (WP_001301833.1 or WP_010917885.1).
- dTDP-4-dehydro-6-deoxy-L-mannose(2-) + H+ + NADPH <-> dTDP-L-rhamnose + NADP+ in the cytosol. dTDP-4-dehydrorhamnose reductase, reversible (EC 1.1.1.133), no gene assigned.
- H2O + UDP-3-O-(3-hydroxytetradecanoyl)-N-acetylglucosamine -> Acetate + UDP-3-O-(3-hydroxytetradecanoyl)-D-glucosamine in the cytosol. UDP-3-O-acetylglucosamine deacetylase (EC 3.5.1.108), encoded by BC29_RS23320 or WP_000595482.1.
- (R)-3-Hydroxytetradecanoyl-[acyl-carrier protein] + UDP-3-O-(3-hydroxytetradecanoyl)-D-glucosamine -> acyl carrier protein + H+ + UDP-2,3-bis(3-hydroxytetradecanoyl)glucosamine in the cytosol. UDP-3-O-(3-hydroxymyristoyl)glucosamine acyltransferase (EC 2.3.1.191), encoded by BC29_RS22935.
- 2,3-Bis(3-hydroxytetradecanoyl)-beta-D-glucosaminyl 1-phosphate + UDP-2,3-bis(3-hydroxytetradecanoyl)glucosamine -> H+ + Lipid A Disaccharide + UDP in the cytosol. Lipid A disaccaride synthase (EC 2.4.1.182), encoded by WP_000139661.1 or BC29_RS22920.
- ATP + Lipid A Disaccharide -> ADP + H+ + 2,3,23-Tetrakis(beta-hydroxymyristoyl)-D-glucosaminyl-1,6-beta-D-glucosamine 1,4-bisphosphate in the cytosol. Tetraacyldisaccharide 4kinase (EC 2.7.1.130), encoded by WP_000570541.1 or BC29_RS19045.
- H2O + UDP-2,3-bis(3-hydroxytetradecanoyl)glucosamine -> 2 H+ + 2,3-Bis(3-hydroxytetradecanoyl)-beta-D-glucosaminyl 1-phosphate + UMP in the cytosol. UDP-sugar hydrolase (EC 3.6.1.45), encoded by BC29_RS21065.